Path2Models BMID000000142650: Lipopolysaccharide biosynthesis
Organism: Chlamydophila pneumoniae (strain LPCoLN)
10 reactions and 9 genes.
The model assigns no subsystems; reactions are grouped by the KEGG pathway of their KEGG reaction, so a group may be only a fragment of its pathway. Arrows are two-way because the pipeline did not curate directions.

1. R05146, EC 2.3.1.-
   (KDO)2-(lauroyl)-lipid IVA + holo-[acyl-carrier protein] <=> a dodecanoyl-[acp] + (KDO)2-lipid IVA  (intracellular)
   Genes: CPK_ORF00608

2. CMP-3-deoxy-D-manno-oct-2-ulosonate:(KDO)-lipid IVA 3-deoxy-D-manno-oct-2-ulosonate transferase, EC 2.4.99.13
   H(+) + CMP + (KDO)2-lipid IVA <=> (KDO)-lipid IVA + CMP-3-deoxy-D-manno-octulosonate  (intracellular)
   Genes: CPK_ORF00670

3. CTP:3-deoxy-D-manno-octulosonate cytidylyltransferase, EC 2.7.7.38
   H(+) + diphosphate(3-) + CMP-3-deoxy-D-manno-octulosonate <=> CTP(3-) + 3-deoxy-D-manno-octulosonate  (intracellular)
   Genes: CPK_ORF00744

4. CMP-3-deoxy-D-manno-oct-2-ulosonate:lipid IVA 3-deoxy-D-manno-oct-2-ulosonate transferase, EC 2.4.99.12
   H(+) + (KDO)-lipid IVA + CMP <=> lipid IVA(4-) + CMP-3-deoxy-D-manno-octulosonate  (intracellular)
   Genes: CPK_ORF00670

5. ATP:2,3,2',3'-tetrakis(3-hydroxytetradecanoyl)-D-glucosaminyl-beta-D-1,6-glucosaminyl-alpha-phosphate 4-O'-phosphotransferase, EC 2.7.1.130
   H(+) + lipid IVA(4-) + ADP <=> lipid A disaccharide + ATP  (intracellular)
   Genes: CPK_ORF01044

6. UDP-2,3-bis(3-hydroxytetradecanoyl)glucosamine:2,3-bis-(3-hydroxytetradecanoyl)-alpha-D-glucosaminyl-1-phosphate 2,3-bis(3-hydroxytetradecanoyl)-glucosaminyltransferase, EC 2.4.1.182
   H(+) + lipid A disaccharide + UDP <=> UDP-2,3-bis(3-hydroxytetradecanoyl)-D-glucosamine(2-) + lipid X(2-)  (intracellular)
   Genes: CPK_ORF00380

7. (3R)-3-hydroxymyristoyl-[acyl-carrier protein]:UDP-3-O-[(3R)-3-hydroxymyristoyl]-alpha-D-glucosamine N-acetyltransferase, EC 2.3.1.191
   UDP-2,3-bis(3-hydroxytetradecanoyl)-D-glucosamine(2-) + holo-[acyl-carrier protein] <=> (3R)-3-Hydroxytetradecanoyl-[acyl-carrier protein] + UDP-3-O-[(3R)-3-hydroxytetradecanoyl]-D-glucosamine(1-)  (intracellular)
   Genes: CPK_ORF00810

8. (R)-3-Hydroxytetradecanoly-[acyl-carrier-protein]:UDP-N-acetyl-glucosamine 3-O-(3-hydroxytetradecanoyl)transferase, EC 2.3.1.129
   UDP-3-O-[(3R)-3-hydroxytetradecanoyl]-N-acetyl-alpha-D-glucosamine + holo-[acyl-carrier protein] <=> (3R)-3-Hydroxytetradecanoyl-[acyl-carrier protein] + UDP-N-acetyl-alpha-D-glucosamine(2-)  (intracellular)
   Genes: CPK_ORF00050

9. UDP-3-O-[(3R)-3-hydroxymyristoyl]-N-acetylglucosamine amidohydrolase, EC 3.5.1.108
   H2O + UDP-3-O-[(3R)-3-hydroxytetradecanoyl]-N-acetyl-alpha-D-glucosamine <=> UDP-3-O-[(3R)-3-hydroxytetradecanoyl]-D-glucosamine(1-) + acetate  (intracellular)
   Genes: CPK_ORF00052

10. phosphoenolpyruvate:D-arabinose-5-phosphate C-(1-carboxyvinyl)transferase (phosphate-hydrolysing, 2-carboxy-2-oxoethyl-forming), EC 2.5.1.55, 4.1.2.16
   D-arabinose 5-phosphate + H2O + phosphoenolpyruvate <=> 8-phosphonato-3-deoxy-D-manno-oct-2-ulosonate(3-) + phosphate  (intracellular)
   Genes: CPK_ORF00126